Methionine Metabolism in Escherichia coli (genome 562.28698)
Subsystem of BiGGr 562_28698, a genome-scale metabolic model of Escherichia coli (genome 562.28698). It holds 19 reactions and 20 genes.
The model file names no subsystems; reactions are grouped by the subsystem or pathway that their identifiers have in BiGG, VMH, KEGG or MetaCyc, so a group may be only a fragment of its pathway.

reaction | equation | compartment | EC | gene rule | PMID
homoserine O-succinyltransferase | L-homoserine + succinyl-CoA(5-) -> coenzyme A(4-) + O-succinyl-L-homoserinate(1-) | cytosol | 2.3.1.46 | NGEAGJBI_00756 | -
L-amino acid N-acyltransferase | acetyl-CoA(4-) + L-methionine <-> N-acetyl-L-methionine(1-) + coenzyme A(4-) + hydron | cytosol | - | NGEAGJBI_03673 | -
3-hydroxy-2,4-pentadione 5-phosphate thiolase | 3-hydroxy-5-phosphonooxypentane-2,4-dione + coenzyme A(4-) -> acetyl-CoA(4-) + glycerone phosphate(2-) | cytosol | - | NGEAGJBI_03592 | -
O-succinylhomoserine lyase (L-cysteine) | L-cysteine zwitterion + O-succinyl-L-homoserinate(1-) -> L-cystathionine + hydron + succinate(2-) | cytosol | 2.5.1.48 | NGEAGJBI_00832 | -
cystathionine b-lyase | L-cystathionine + water -> L-homocysteine zwitterion + ammonium + pyruvate | cytosol | 4.4.1.8 | NGEAGJBI_00289 or NGEAGJBI_03924 | -
Methionine synthase | 5-Methyltetrahydrofolate + L-homocysteine zwitterion -> hydron + L-methionine + (6S)-5,6,7,8-tetrahydrofolate(2-) | cytosol | - | NGEAGJBI_00748 or NGEAGJBI_00949 | -
methionine adenosyltransferase | ATP(4-) + water + L-methionine -> (S)-S-adenosyl-L-methionine + hydrogenphosphate + diphosphate(3-) | cytosol | 2.5.1.6 | NGEAGJBI_00145 | -
homocysteine S-methyltransferase | (S)-S-adenosyl-L-methionine + L-homocysteine zwitterion -> S-adenosyl-L-homocysteine zwitterion + hydron + L-methionine | cytosol | 2.1.1, 2.1.1.10 | GAP | -
S-adenosylhomocysteine nucleosidase | S-adenosyl-L-homocysteine zwitterion + water -> adenine + S-(5-deoxy-D-ribos-5-yl)-L-homocysteine | cytosol | 3.2.2.9 | NGEAGJBI_02054 | -
S-ribosylhomocysteine cleavage enzyme | S-(5-deoxy-D-ribos-5-yl)-L-homocysteine -> (S)-4,5-dihydroxypentane-2,3-dione + L-homocysteine zwitterion | cytosol | 4.4.1.21 | NGEAGJBI_05143 | -
autoinducer-2 kinase | ATP(4-) + (S)-4,5-dihydroxypentane-2,3-dione -> ADP(3-) + (2S)-2-hydroxy-3,4-diketopentyl phosphate(2-) + hydron | cytosol | - | NGEAGJBI_03599 | -
Phospho-AI-2 isomerase | (2S)-2-hydroxy-3,4-diketopentyl phosphate(2-) -> 3-hydroxy-5-phosphonooxypentane-2,4-dione | cytosol | - | NGEAGJBI_03591 | -
4,5-dihydroxy-2,3-pentanedione cyclization (spontaneous) | (S)-4,5-dihydroxypentane-2,3-dione -> (2R,4S)-2-methyl-2,4-dihydroxydihydrofuran-3-one | cytosol | - | none (spontaneous) | -
(2R,4S)-2-methyl-2,3,3,4-tetrahydroxytetrahydrofuran synthesis (spontaneous) | water + (2R,4S)-2-methyl-2,4-dihydroxydihydrofuran-3-one -> (2R,4S)-2-methyltetrahydrofuran-2,3,3,4-tetrol | cytosol | - | none (spontaneous) | -
Homocysteine Methyltransferase | L-homocysteine zwitterion + S-methyl-L-methionine -> hydron + 2 L-methionine | cytosol | 2.1.1.10 | GAP | -
methionine oxidation (spontaneous) | hydrogen peroxide + L-methionine -> water + L-methionine (S)-S-oxide | cytosol | - | none (spontaneous) | -
L-methionine-S-oxide reductase | Reduced thioredoxin + L-methionine (S)-S-oxide -> Oxidized thioredoxin + water + L-methionine | cytosol | - | (NGEAGJBI_05068 and NGEAGJBI_01643) or (NGEAGJBI_00998 and NGEAGJBI_01643) or (NGEAGJBI_01250 and NGEAGJBI_05068) or (NGEAGJBI_01250 and NGEAGJBI_00998) | -
methionine oxidation 2 (spontaneous) | hydrogen peroxide + L-methionine -> water + L-methionine (R)-S-oxide | cytosol | - | none (spontaneous) | -
L-methionine-R-sulfoxide reductase | Reduced thioredoxin + L-methionine (R)-S-oxide -> Oxidized thioredoxin + water + L-methionine | cytosol | - | (NGEAGJBI_05068 and NGEAGJBI_04092) or (NGEAGJBI_00998 and NGEAGJBI_04092) or (NGEAGJBI_04147 and NGEAGJBI_00998) or (NGEAGJBI_04147 and NGEAGJBI_05068) | -

Genes: NGEAGJBI_00756, NGEAGJBI_05143, NGEAGJBI_00145, NGEAGJBI_02054, NGEAGJBI_00289, NGEAGJBI_03924, NGEAGJBI_00832, NGEAGJBI_00748, NGEAGJBI_00949, NGEAGJBI_05068, NGEAGJBI_01643, NGEAGJBI_00998, NGEAGJBI_01250, NGEAGJBI_04092, NGEAGJBI_04147, NGEAGJBI_03599, NGEAGJBI_03591, NGEAGJBI_03673, NGEAGJBI_03592, GAP